# 2-Oxocarboxylic acid metabolism - Crinalium epipsammum
KEGG pathway cep01210
Organism: Crinalium epipsammum (Prokaryotes > Bacteria > Cyanobacteriota > Crinalium)
The steps and any description are KEGG's general ones. This genome's genes are matched to them by orthology.
Class: Pathway map

## Valine/isoleucine biosynthesis, pyruvate => valine / 2-oxobutanoate => isoleucine (module M00019, complete in this genome)
(1) Pyruvate => (S)-2-Acetolactate. (S)-2-Acetolactate + CO2 <=> 2 Pyruvate (R00226, EC 2.2.1.6). Catalysed by acetolactate synthase I/II/III large subunit: Cri9333_0191, Cri9333_3128; acetolactate synthase I/III small subunit: Cri9333_4237.
(2) (S)-2-Acetolactate <=> 3-Hydroxy-3-methyl-2-oxobutanoic acid (R05071, EC 1.1.1.86). Catalysed by ketol-acid reductoisomerase: Cri9333_3281.
(3) 3-Hydroxy-3-methyl-2-oxobutanoic acid => (R)-2,3-Dihydroxy-3-methylbutanoate. (R)-2,3-Dihydroxy-3-methylbutanoate + NADP+ <=> 3-Hydroxy-3-methyl-2-oxobutanoic acid + NADPH + H+ (R04440, EC 1.1.1.86). Catalysed by ketol-acid reductoisomerase: Cri9333_3281.
Alternative to steps 2-3: (S)-2-Acetolactate => (R)-2,3-Dihydroxy-3-methylbutanoate. (R)-2,3-Dihydroxy-3-methylbutanoate + NADP+ <=> (S)-2-Acetolactate + NADPH + H+ (R04439, EC 1.1.1.86). Catalysed by ketol-acid reductoisomerase: Cri9333_3281.
(4) (R)-2,3-Dihydroxy-3-methylbutanoate => 3-Methyl-2-oxobutanoic acid. (R)-2,3-Dihydroxy-3-methylbutanoate <=> 3-Methyl-2-oxobutanoic acid + H2O (R04441, EC 4.2.1.9). Catalysed by dihydroxy-acid dehydratase: Cri9333_1348.
(5) 3-Methyl-2-oxobutanoic acid <=> L-Valine. L-Valine + 2-Oxoglutarate <=> 3-Methyl-2-oxobutanoic acid + L-Glutamate (R01214, EC 2.6.1.42). Catalysed by branched-chain amino acid aminotransferase: Cri9333_3337.
(6) New starting compound: 2-Oxobutanoate => (S)-2-Aceto-2-hydroxybutanoate. Pyruvate + 2-Oxobutanoate <=> (S)-2-Aceto-2-hydroxybutanoate + CO2 (R08648, EC 2.2.1.6). Catalysed by acetolactate synthase I/II/III large subunit: Cri9333_0191, Cri9333_3128; acetolactate synthase I/III small subunit: Cri9333_4237.
(7) (S)-2-Aceto-2-hydroxybutanoate <=> (R)-3-Hydroxy-3-methyl-2-oxopentanoate (R05069, EC 1.1.1.86). Catalysed by ketol-acid reductoisomerase: Cri9333_3281.
(8) (R)-3-Hydroxy-3-methyl-2-oxopentanoate => (R)-2,3-Dihydroxy-3-methylpentanoate. (R)-2,3-Dihydroxy-3-methylpentanoate + NADP+ <=> (R)-3-Hydroxy-3-methyl-2-oxopentanoate + NADPH + H+ (R05068, EC 1.1.1.86). Catalysed by ketol-acid reductoisomerase: Cri9333_3281.
(9) (R)-2,3-Dihydroxy-3-methylpentanoate => (S)-3-Methyl-2-oxopentanoic acid. (R)-2,3-Dihydroxy-3-methylpentanoate <=> (S)-3-Methyl-2-oxopentanoic acid + H2O (R05070, EC 4.2.1.9). Catalysed by dihydroxy-acid dehydratase: Cri9333_1348.
(10) (S)-3-Methyl-2-oxopentanoic acid <=> L-Isoleucine. L-Isoleucine + 2-Oxoglutarate <=> (S)-3-Methyl-2-oxopentanoic acid + L-Glutamate (R02199, EC 2.6.1.42). Catalysed by branched-chain amino acid aminotransferase: Cri9333_3337.

## Citrate cycle, first carbon oxidation, oxaloacetate => 2-oxoglutarate (module M00010, complete in this genome)
(1) Oxaloacetate + Acetyl-CoA => Citrate. Citrate + CoA <=> Acetyl-CoA + H2O + Oxaloacetate (R00351, EC 2.3.3.1). Catalysed by citrate synthase: Cri9333_3518.
(2) Citrate => Isocitrate. Citrate <=> cis-Aconitate + H2O (R01325, EC 4.2.1.3). Catalysed by aconitate hydratase 2 / 2-methylisocitrate dehydratase: Cri9333_4659. Then: Isocitrate <=> cis-Aconitate + H2O (R01900, EC 4.2.1.3). Catalysed by aconitate hydratase 2 / 2-methylisocitrate dehydratase: Cri9333_4659. Alternatively: Citrate <=> Isocitrate (R01324, EC 4.2.1.3). Catalysed by aconitate hydratase 2 / 2-methylisocitrate dehydratase: Cri9333_4659.
(3) Isocitrate => 2-Oxoglutarate. Isocitrate + NADP+ <=> Oxalosuccinate + NADPH + H+ (R01899, EC 1.1.1.42). Catalysed by isocitrate dehydrogenase: Cri9333_3205. Then: Oxalosuccinate <=> 2-Oxoglutarate + CO2 (R00268, EC 1.1.1.42). Catalysed by isocitrate dehydrogenase: Cri9333_3205. Alternatively: Isocitrate + NADP+ <=> 2-Oxoglutarate + CO2 + NADPH + H+ (R00267, EC 1.1.1.42). Catalysed by isocitrate dehydrogenase: Cri9333_3205.

## Ornithine biosynthesis, glutamate => ornithine (module M00028, complete in this genome)
(1) L-Glutamate => N-Acetyl-L-glutamate. Acetyl-CoA + L-Glutamate <=> CoA + N-Acetyl-L-glutamate (R00259, EC 2.3.1.1). Catalysed by glutamate N-acetyltransferase / amino-acid N-acetyltransferase: Cri9333_3323.
(2) N-Acetyl-L-glutamate => N-Acetyl-L-glutamate 5-phosphate. ATP + N-Acetyl-L-glutamate <=> ADP + N-Acetyl-L-glutamate 5-phosphate (R02649, EC 2.7.2.8). Catalysed by acetylglutamate kinase: Cri9333_2837.
(3) N-Acetyl-L-glutamate 5-phosphate => N-Acetyl-L-glutamate 5-semialdehyde. N-Acetyl-L-glutamate 5-semialdehyde + Orthophosphate + NADP+ <=> N-Acetyl-L-glutamate 5-phosphate + NADPH + H+ (R03443, EC 1.2.1.38). Catalysed by N-acetyl-gamma-glutamyl-phosphate reductase: Cri9333_2055.
(4) N-Acetyl-L-glutamate 5-semialdehyde => N-Acetylornithine. N-Acetylornithine + 2-Oxoglutarate <=> N-Acetyl-L-glutamate 5-semialdehyde + L-Glutamate (R02283, EC 2.6.1.11). Catalysed by acetylornithine/N-succinyldiaminopimelate aminotransferase: Cri9333_2208.
(5) N-Acetylornithine => L-Ornithine. N-Acetylornithine + L-Glutamate <=> L-Ornithine + N-Acetyl-L-glutamate (R02282, EC 2.3.1.35). Catalysed by glutamate N-acetyltransferase / amino-acid N-acetyltransferase: Cri9333_3323.

## Leucine biosynthesis, 2-oxoisovalerate => 2-oxoisocaproate (module M00432, complete in this genome)
(1) 3-Methyl-2-oxobutanoic acid + Acetyl-CoA => alpha-Isopropylmalate. alpha-Isopropylmalate + CoA <=> Acetyl-CoA + 3-Methyl-2-oxobutanoic acid + H2O (R01213, EC 2.3.3.13). Catalysed by 2-isopropylmalate synthase: Cri9333_0380, Cri9333_1253, Cri9333_2997.
(2) alpha-Isopropylmalate => (2R,3S)-3-Isopropylmalate. alpha-Isopropylmalate <=> 2-Isopropylmaleate + H2O (R03968, EC 4.2.1.33). Catalysed by 3-isopropylmalate/(R)-2-methylmalate dehydratase large subunit: Cri9333_3477; 3-isopropylmalate/(R)-2-methylmalate dehydratase small subunit: Cri9333_2421. Then: (2R,3S)-3-Isopropylmalate <=> 2-Isopropylmaleate + H2O (R04001, EC 4.2.1.33). Catalysed by 3-isopropylmalate/(R)-2-methylmalate dehydratase large subunit: Cri9333_3477; 3-isopropylmalate/(R)-2-methylmalate dehydratase small subunit: Cri9333_2421.
(3) (2R,3S)-3-Isopropylmalate => 4-Methyl-2-oxopentanoate. (2R,3S)-3-Isopropylmalate + NAD+ <=> (2S)-2-Isopropyl-3-oxosuccinate + NADH + H+ (R04426, EC 1.1.1.85). Catalysed by 3-isopropylmalate dehydrogenase: Cri9333_4283. Then: 4-Methyl-2-oxopentanoate + CO2 <=> (2S)-2-Isopropyl-3-oxosuccinate (R01652). Non-enzymatic.

## Isoleucine biosynthesis, pyruvate => 2-oxobutanoate (module M00535, partly present)
(1) Pyruvate => (R)-2-Methylmalate. Reaction R07399. No gene is listed for this step.
(2) (R)-2-Methylmalate => 2-Methylmaleate. (R)-2-Methylmalate <=> 2-Methylmaleate + H2O (R03896, EC 4.2.1.35). Catalysed by 3-isopropylmalate/(R)-2-methylmalate dehydratase large subunit: Cri9333_3477; 3-isopropylmalate/(R)-2-methylmalate dehydratase small subunit: Cri9333_2421.
(3) 2-Methylmaleate => D-erythro-3-Methylmalate. 2-Methylmaleate + H2O <=> D-erythro-3-Methylmalate (R03898, EC 4.2.1.35). Catalysed by 3-isopropylmalate/(R)-2-methylmalate dehydratase large subunit: Cri9333_3477; 3-isopropylmalate/(R)-2-methylmalate dehydratase small subunit: Cri9333_2421.
(4) D-erythro-3-Methylmalate => 2-Oxobutanoate. 2-Oxobutanoate + CO2 + NADH + H+ <=> D-erythro-3-Methylmalate + NAD+ (R00994, EC 1.1.1.85). Catalysed by 3-isopropylmalate dehydrogenase: Cri9333_4283.

## Further reactions
L-Aspartate => 4-Phospho-L-aspartate. ATP + L-Aspartate <=> ADP + 4-Phospho-L-aspartate (R00480, EC 2.7.2.4). Catalysed by aspartate kinase: Cri9333_1096.
4-Phospho-L-aspartate => L-Aspartate 4-semialdehyde. L-Aspartate 4-semialdehyde + Orthophosphate + NADP+ <=> 4-Phospho-L-aspartate + NADPH + H+ (R02291, EC 1.2.1.11). Catalysed by aspartate-semialdehyde dehydrogenase: Cri9333_3952.
Links 2-Oxoglutarate + L-Phenylalanine and L-Glutamate + Phenylpyruvate. L-Phenylalanine + 2-Oxoglutarate <=> Phenylpyruvate + L-Glutamate (R00694, EC 2.6.1.1). Catalysed by aspartate aminotransferase: Cri9333_0088.
Links 2-Oxoglutarate + L-Tyrosine and L-Glutamate + 3-(4-Hydroxyphenyl)pyruvate. L-Tyrosine + 2-Oxoglutarate <=> 3-(4-Hydroxyphenyl)pyruvate + L-Glutamate (R00734, EC 2.6.1.1). Catalysed by aspartate aminotransferase: Cri9333_0088.
2-Oxoglutarate => Succinyl-CoA. 2-Oxoglutarate + CoA + NAD+ <=> Succinyl-CoA + CO2 + NADH + H+ (R08549, EC 1.2.1.105). Catalysed by dihydrolipoyl dehydrogenase: Cri9333_3573.
2-Oxoadipate => Glutaryl-CoA. 2-Oxoadipate + CoA + NAD+ <=> Glutaryl-CoA + CO2 + NADH + H+ (R01933, EC 1.2.1.-). Catalysed by dihydrolipoyl dehydrogenase: Cri9333_3573.
Pyruvate => Acetyl-CoA. Pyruvate + CoA + NAD+ <=> Acetyl-CoA + CO2 + NADH + H+ (R00209, EC 1.2.1.104). Catalysed by pyruvate dehydrogenase E1 component subunit alpha: Cri9333_0013; pyruvate dehydrogenase E1 component subunit beta: Cri9333_1415; dihydrolipoyl dehydrogenase: Cri9333_3573; pyruvate dehydrogenase E2 component (dihydrolipoyllysine-residue acetyltransferase): Cri9333_4244.
3-Methyl-2-oxobutanoic acid => 2-Methylpropanoyl-CoA. 3-Methyl-2-oxobutanoic acid + CoA + NAD+ <=> 2-Methylpropanoyl-CoA + CO2 + NADH + H+ (R01210, EC 1.2.1.25). Catalysed by dihydrolipoyl dehydrogenase: Cri9333_3573.
2-Oxobutanoate <=> (S)-2-Aminobutanoate. (S)-2-Aminobutanoate + 2-Oxoglutarate <=> 2-Oxobutanoate + L-Glutamate (R10991, EC 2.6.1.42). Catalysed by branched-chain amino acid aminotransferase: Cri9333_3337.
(S)-3-Methyl-2-oxopentanoic acid => (S)-2-Methylbutanoyl-CoA. (S)-3-Methyl-2-oxopentanoic acid + CoA + NAD+ <=> (S)-2-Methylbutanoyl-CoA + CO2 + NADH + H+ (R03171, EC 1.2.1.25). Catalysed by dihydrolipoyl dehydrogenase: Cri9333_3573.
Oxaloacetate <=> L-Aspartate. L-Aspartate + 2-Oxoglutarate <=> Oxaloacetate + L-Glutamate (R00355, EC 2.6.1.1). Catalysed by aspartate aminotransferase: Cri9333_0088.
alpha-Isopropylmalate => (2R,3S)-3-Isopropylmalate. (2R,3S)-3-Isopropylmalate <=> alpha-Isopropylmalate (R10170, EC 4.2.1.33). Catalysed by 3-isopropylmalate/(R)-2-methylmalate dehydratase large subunit: Cri9333_3477; 3-isopropylmalate/(R)-2-methylmalate dehydratase small subunit: Cri9333_2421.
(2R,3S)-3-Isopropylmalate => 4-Methyl-2-oxopentanoate. (2R,3S)-3-Isopropylmalate + NAD+ <=> 4-Methyl-2-oxopentanoate + CO2 + NADH + H+ (R10052, EC 1.1.1.85). Catalysed by 3-isopropylmalate dehydrogenase: Cri9333_4283.
4-Methyl-2-oxopentanoate <=> L-Leucine. L-Leucine + 2-Oxoglutarate <=> 4-Methyl-2-oxopentanoate + L-Glutamate (R01090, EC 2.6.1.42). Catalysed by branched-chain amino acid aminotransferase: Cri9333_3337.
4-Methyl-2-oxopentanoate => 3-Methylbutanoyl-CoA. 4-Methyl-2-oxopentanoate + CoA + NAD+ <=> 3-Methylbutanoyl-CoA + CO2 + NADH + H+ (R01651, EC 1.2.1.25). Catalysed by dihydrolipoyl dehydrogenase: Cri9333_3573.
L-Alanine <=> Pyruvate. L-Alanine + Glyoxylate <=> Pyruvate + Glycine (R00369, EC 2.6.1.44). Catalysed by alanine-glyoxylate transaminase / serine-glyoxylate transaminase / serine-pyruvate transaminase: Cri9333_4496.
2-(2'-Methylthio)ethylmalic acid <=> 3-(2'-Methylthio)ethylmalic acid (R08620, EC 4.2.1.170). Catalysed by 3-isopropylmalate/(R)-2-methylmalate dehydratase large subunit: Cri9333_3477.
Links 2-Oxo-5-methylthiopentanoic acid and Homomethionine. 2-Oxo-5-methylthiopentanoic acid + L-Amino acid <=> Homomethionine + 2-Oxo acid (R08622, EC 2.6.1.-). Catalysed by branched-chain amino acid aminotransferase: Cri9333_3337.
2-(3'-Methylthio)propylmalic acid <=> 3-(3'-Methylthio)propylmalic acid (R08624, EC 4.2.1.170). Catalysed by 3-isopropylmalate/(R)-2-methylmalate dehydratase large subunit: Cri9333_3477.
Links 2-Oxo-6-methylthiohexanoic acid and Dihomomethionine. 2-Oxo-6-methylthiohexanoic acid + L-Amino acid <=> Dihomomethionine + 2-Oxo acid (R08626, EC 2.6.1.-). Catalysed by branched-chain amino acid aminotransferase: Cri9333_3337.
2-(4'-Methylthio)butylmalic acid <=> 3-(4'-Methylthio)butylmalic acid (R08628, EC 4.2.1.170). Catalysed by 3-isopropylmalate/(R)-2-methylmalate dehydratase large subunit: Cri9333_3477.
2-(5'-Methylthio)pentylmalic acid <=> 3-(5'-Methylthio)pentylmalic acid (R08634, EC 4.2.1.170). Catalysed by 3-isopropylmalate/(R)-2-methylmalate dehydratase large subunit: Cri9333_3477.
2-(6'-Methylthio)hexylmalic acid <=> 3-(6'-Methylthio)hexylmalic acid (R08641, EC 4.2.1.170). Catalysed by 3-isopropylmalate/(R)-2-methylmalate dehydratase large subunit: Cri9333_3477.
2-(7'-Methylthio)heptylmalic acid <=> 3-(7'-Methylthio)heptylmalic acid (R08645, EC 4.2.1.170). Catalysed by 3-isopropylmalate/(R)-2-methylmalate dehydratase large subunit: Cri9333_3477.

## Modules complete in this genome
Valine/isoleucine biosynthesis, pyruvate => valine / 2-oxobutanoate => isoleucine (M00019)
Ornithine biosynthesis, glutamate => ornithine (M00028)
Citrate cycle, first carbon oxidation, oxaloacetate => 2-oxoglutarate (M00010)
Leucine biosynthesis, 2-oxoisovalerate => 2-oxoisocaproate (M00432)
Pyruvate oxidation, pyruvate => acetyl-CoA (M00307)
